One subsystem of AGORA2 Bacillus atrophaeus ATCC 49822 1, a genome-scale metabolic model of Bacillus atrophaeus ATCC 49822 1, version 2.01: 17 reactions and 10 genes.

reaction | equation | compartment | EC | gene rule | PMID
1-deoxy-D-xylulose 5-phosphate synthase | Glyceraldehyde 3-phosphate + H+ + Pyruvate => CO2 + 1-deoxy-D-xylulose 5-phosphate | cytosol | 4.1.3.37 | 743710.3.1734.peg | -
1-deoxy-D-xylulose reductoisomerase, reversible | 1-deoxy-D-xylulose 5-phosphate + H+ + NADPH <=> 2-C-methyl-D-erythritol 4-phosphate + NADP+ | cytosol | 1.1.1.267 | g.3133.peg.1525 | -
2-C-methyl-D-erythritol 4-phosphate cytidylyltransferase | 2-C-methyl-D-erythritol 4-phosphate + CTP + H+ => 4-(cytidine 5-diphospho)-2-C-methyl-D-erythritol + Diphosphate | cytosol | 2.7.7.60 | g.3133.peg.4248 | -
4-(cytidine 5-diphospho)-2-C-methyl-D-erythritol kinase | 4-(cytidine 5-diphospho)-2-C-methyl-D-erythritol + ATP => 2-phospho-4-(cytidine 5-diphospho)-2-C-methyl-D-erythritol + ADP + H+ | cytosol | 2.7.1.148 | g.3133.peg.3257 | -
2-C-methyl-D-erythritol 2,4-cyclodiphosphate synthase | 2-phospho-4-(cytidine 5-diphospho)-2-C-methyl-D-erythritol => 2-C-methyl-D-erythritol 2,4-cyclodiphosphate + CMP | cytosol | 4.6.1.12 | g.3133.peg.4118 | -
2C-methyl-D-erythritol 2,4 cyclodiphosphate dehydratase | 2-C-methyl-D-erythritol 2,4-cyclodiphosphate + NADH => 1-hydroxy-2-methyl-2-(E)-butenyl 4-diphosphate + H2O + NAD+ | cytosol | 1.17.7.1 | g.3133.peg.675 | -
1-hydroxy-2-methyl-2-(E)-butenyl 4-diphosphate reductase (dmpp) | 1-hydroxy-2-methyl-2-(E)-butenyl 4-diphosphate + H+ + NADH => Dimethylallyl diphosphate + H2O + NAD+ | cytosol | 1.17.1.2 | g.3133.peg.111 | -
4-hydroxy-3-methylbut-2-enyl diphosphate reductase (NADP), reversible | 1-hydroxy-2-methyl-2-(E)-butenyl 4-diphosphate + H+ + NADPH <=> Dimethylallyl diphosphate + H2O + NADP+ | cytosol | 1.17.1.2 | g.3133.peg.111 | -
1-hydroxy-2-methyl-2-(E)-butenyl 4-diphosphate reductase (ipdp) | 1-hydroxy-2-methyl-2-(E)-butenyl 4-diphosphate + H+ + NADH => H2O + Isopentenyl diphosphate + NAD+ | cytosol | 1.17.1.2 | g.3133.peg.111 | -
geranylgeranyltranstransferase | 2-trans,6-trans,10-trans-geranylgeranyl diphosphate(3-) + Isopentenyl diphosphate => all-trans-Pentaprenyl diphosphate + Diphosphate | cytosol | 2.5.1.81 | g.3133.peg.1306 or g.3133.peg.1039 | -
trans-pentaprenyltranstransferase | Isopentenyl diphosphate + all-trans-Pentaprenyl diphosphate => all-trans-Hexaprenyl diphosphate + Diphosphate | cytosol | 2.5.1.90 | g.3133.peg.1306 or g.3133.peg.1039 | -
trans-hexaprenyltranstransferase | all-trans-Hexaprenyl diphosphate + Isopentenyl diphosphate => all-trans-Heptaprenyl diphosphate + Diphosphate | cytosol | 2.5.1.30 | g.3133.peg.1306 and g.3133.peg.1039 | -
all-trans-Heptaprenyltransferase | all-trans-Heptaprenyl diphosphate + Isopentenyl diphosphate => all-trans-Octaprenyl diphosphate + Diphosphate | cytosol | 2.5.1.90 | - | -
isopentenyl-diphosphateNAD(P)+ oxidoreductase | 1-hydroxy-2-methyl-2-(E)-butenyl 4-diphosphate + H+ + NADPH => H2O + Isopentenyl diphosphate + NADP+ | cytosol | 1.17.1.2 | g.3133.peg.111 | -
geranylgeranyltransferase | 2 2-trans,6-trans,10-trans-geranylgeranyl diphosphate(3-) <=> Prephytoene diphosphate + Diphosphate | cytosol | 2.5.1.32 | g.3133.peg.2812 | -
geranylgeranyltransferase | Prephytoene diphosphate <=> Phytoene + Diphosphate | cytosol | 2.5.1.32 | g.3133.peg.2812 | -
geranylgeranyltransferase | Prephytoene diphosphate <=> 15-cis-Phytoene + Diphosphate | cytosol | 2.5.1.32 | g.3133.peg.2812 | -

Subsystem: Terpenoid backbone biosynthesis